2026092.4 (emmamglass/Gardnerella_Pangenome): Arginine and proline metabolism
Organism: Bifidobacteriaceae bacterium GH005
14 reactions and 11 genes.
The model file names no subsystems; reactions are grouped by the subsystem or pathway that their identifiers have in BiGG, VMH, KEGG or MetaCyc, so a group may be only a fragment of its pathway.
Gene identifiers with a prefix, such as vmi:AL543_00640, appear to be sequence matches in KEGG and can belong to other species.

1. Acetyl-Coa:Putrescine N-Acetyltransferase (rxn00855_c), EC 2.3.1.57
   Putrescine + Acetyl-CoA => N-Acetylputrescine + CoA + H+  (cytosol)
   Genes: vmi:AL543_00640

2. L-erythro-4-Hydroxyglutamate:2-oxoglutarate aminotransferase (rxn32253_c), EC 2.6.1.1, 2.6.1.23
   2-Oxoglutarate + (2S,4R)-2-amino-4-hydroxypentanedioate <=> (2R)-2-hydroxy-4-oxopentanedioate + L-Glutamate  (cytosol)
   Genes: gva:HMPREF0424_1220

3. ATP-L-glutamate 5-phosphotransferase (rxn38123_c), EC 2.7.2.11
   ATP + L-Glutamate <=> ADP + L-Glutamyl 5-phosphate  (cytosol)
   Genes: gva:HMPREF0424_1221

4. Glutamate-5-Semialdehyde Dehydrogenase, Glyoxysome (rxn34567_c), EC 1.2.1.41
   L-Glutamyl 5-phosphate + NADPH + H+ => L-Glutamate5-semialdehyde + NADP + Phosphate  (cytosol)
   Genes: gva:HMPREF0424_1018

5. HPROa (rxn30397_c), EC 1.5.1.2
   trans-4-Hydroxy-L-proline + NAD <=> 3-Hydroxy-L-1-pyrroline-5-carboxylate + NADH + 2 H+  (cytosol)
   Genes: gva:HMPREF0424_0647

6. L-hydroxyproline dehydrogenase (NADP) (rxn30398_c), EC 1.5.1.2
   NADP + trans-4-Hydroxy-L-proline <=> NADPH + 2 H+ + 3-Hydroxy-L-1-pyrroline-5-carboxylate  (cytosol)
   Genes: gva:HMPREF0424_0647

7. 4-Guanidinobutanamide amidohydrolase (rxn38142_c), EC 3.5.1.4
   4-Guanidinobutanamide + H2O => 4-Guanidinobutanoate + NH3  (cytosol)
   Genes: lagg:B0E33_10030 or vei:Veis_0353

8. rxn05124 (rxn05124_c), EC 1.4.3.-, 1.4.3.M3
   gamma-L-Glutamylputrescine + H2O + O2 => gamma-glutamyl-gamma-butyraldehyde + H2O2 + NH3  (cytosol)
   Genes: bac:BamMC406_5161

9. L-Arginine amidinohydrolase (rxn00394_c), EC 3.5.3.1
   L-Arginine + H2O <=> Ornithine + Urea  (cytosol)

10. L-Ornithine Ammonia-Lyase (Cyclizing; L-Proline-Forming) (rxn00471_c), EC 4.3.1.12
   Ornithine => NH3 + L-Proline  (cytosol)
   Genes: car:cauri_1343

11. 1-pyrroline-5-carboxylate reductase (rxn38909_c), EC 1.5.1.2
   L-Proline + NADP <=> 1-Pyrroline-5-carboxylate + NADPH + 2 H+  (cytosol)
   Genes: gva:HMPREF0424_0647

12. 1-pyrroline-5-carboxylate reductase (rxn38910_c), EC 1.5.1.2
   NAD + L-Proline <=> NADH + 2 H+ + 1-Pyrroline-5-carboxylate  (cytosol)
   Genes: gva:HMPREF0424_0647

13. rxn05776 (rxn05776_c), EC 3.4.11.5
   L-Proline => H2O  (cytosol)
   Genes: rsa:RSal33209_1811

14. Proline Racemase (rxn00933_c), EC 5.1.1.4
   L-Proline => D-Proline  (cytosol)
   Genes: hdi:HDIA_0807

Genes: vmi:AL543_00640, gva:HMPREF0424_1220, gva:HMPREF0424_0647, car:cauri_1343, lagg:B0E33_10030, vei:Veis_0353, rsa:RSal33209_1811, gva:HMPREF0424_1018, bac:BamMC406_5161, hdi:HDIA_0807, gva:HMPREF0424_1221